One subsystem of SRR9220042.asm1 (Gibbons-Lab/2021_microbiome_course_data), a genome-scale metabolic model of an organism or community that the file does not name: 4 reactions and 1 gene.
The model file names no subsystems; reactions are grouped by the subsystem or pathway that their identifiers have in BiGG, VMH, KEGG or MetaCyc, so a group may be only a fragment of its pathway.

- H2O + Xylan (4 backbone units, 1 glcur side chain) ⇌ D-Glucuronate + Xylotetraose in the cytosol. Alpha-glucuronidase, de-branching xylan, no gene assigned. MetaNetX MNXR100232.
- 3 H2O + Xylotetraose ⇌ 4 D-Xylose in the cytosol. Exo-xylosidase, encoded by k141_39_20. MetaNetX MNXR105258.
- 2 H2O + Xylotriose ⇌ 3 D-Xylose in the cytosol. Exo-xylosidase, encoded by k141_39_20. MetaNetX MNXR105259.
- H2O + Xylobiose ⇌ 2 D-Xylose in the cytosol. Exo-xylosidase, encoded by k141_39_20. MetaNetX MNXR105260.

Subsystem: Xylan Metabolism